iCN718 strain model 1401639.4: Glycerophospholipid metabolism
Organism: Acinetobacter baumannii strain 1401639.4
24 reactions and 30 genes.

reaction | equation | compartment | EC | gene rule | PMID
Glycerophosphodiester phosphodiesterase (Glycerophosphocholine) | Sn-Glycero-3-phosphocholine + H2O => Choline C5H14NO + Glycerol 3-phosphate + H+ | cytosol | 3.1.4.2, 3.1.4.46 | ABAYE0604 or ABAYE0826 | -
Glycerol-3-phosphate dehydrogenase (NADP) | Glycerol 3-phosphate + Nicotinamide adenine dinucleotide phosphate => Dihydroxyacetone phosphate + H+ + Nicotinamide adenine dinucleotide phosphate - reduced | cytosol | 1.1.1.94 | ABAYE1223 | -
Glycerol-3-phosphate dehydrogenase (menaquinone-8) | Glycerol 3-phosphate + Menaquinone 8 <=> Dihydroxyacetone phosphate + Menaquinol 8 | cytosol | - | ABAYE0817 | -
Glycerol 3 phosphate dehydrogenase  menaquinone 7 | Glycerol 3-phosphate + Menaquinone 7 C46H64O2 <=> Dihydroxyacetone phosphate + Menaquinol 7 C46H66O2 | cytosol | - | ABAYE0817 | -
Glycerol 3 phosphate dehydrogenase  NAD | Dihydroxyacetone phosphate + H+ + Nicotinamide adenine dinucleotide - reduced => Glycerol 3-phosphate + Nicotinamide adenine dinucleotide | cytosol | 1.1.1.8, 1.1.1.94 | ABAYE1223 | -
Glycerol-3-phosphate dehydrogenase (ubiquinone-8) | Glycerol 3-phosphate + Ubiquinone-8 => Dihydroxyacetone phosphate + Ubiquinol-8 | cytosol | - | ABAYE0817 | -
Phosphatidylglycerol synthase (n-C16:0) | CDP-1,2-dihexadecanoylglycerol + Glycerol 3-phosphate <=> CMP C9H12N3O8P + H+ + Phosphatidylglycerophosphate (dihexadecanoyl, n-C16:0) | cytosol | 2.7.8.5 | ABAYE3463 | -
Phosphatidylserine syntase (n-C16:0) | CDP-1,2-dihexadecanoylglycerol + L-Serine <=> CMP C9H12N3O8P + H+ + Phosphatidylserine (dihexadecanoyl, n-C16:0) | cytosol | 2.7.8.8 | ABAYE0470 | -
CLS | CDP-1,2-dihexadecanoylglycerol + Phosphatidylglycerol (dihexadecanoyl, n-C16:0) <=> Cardiolipin (tetrahexadecanoyl, n-C16:0) + CMP C9H12N3O8P | cytosol | - | - | -
Phosphatidylserine decarboxylase (n-C16:0) | H+ + Phosphatidylserine (dihexadecanoyl, n-C16:0) => CO2 + Phosphatidylethanolamine (dihexadecanoyl, n-C16:0) | cytosol | 4.1.1.65 | ABAYE0104 | -
PEPHL | Phosphatidylethanolamine (dihexadecanoyl, n-C16:0) <=> 2-Acyl-sn-glycero-3-phosphoethanolamine (n-C16:0) + 0.041 Beta hydroxy dodecanoic acid + 0.015 Decanoic acid + 0.048 Dodecanoic acid + 0.017 Heptadecanoic acid + 0.016 Heptadecenoic acid + 0.281 Hexadecanoic acid + 0.192 Hexadecenoic acid + 0.008 Octadecanoic acid + 0.375 Octadecenoic acid + 0.003 Pentadecanoic acid + 0.003 Tetradecanoic acid | cytosol | - | ABAYE1646 | -
G3POACTF | 0.041 Beta hydroxy dodecanoic acid + 0.015 Decanoyl acyl carrier protein + 0.048 Dodecanoyl-ACP + Glycerol 3-phosphate + 0.017 Heptadecanoyl-ACP + 0.016 Heptadecenoyl-ACP + 0.281 Hexanoyl acyl carrier protein + 0.192 Hexadecenoyl-ACP + 0.008 Octanoyl acyl carrier protein + 0.375 Octadecenoyl-ACP + 0.003 Pentadecanoyl-ACP + 0.003 Tetradecanoyl-ACP <=> 0.958 Acyl carrier protein + 1-acyl-sn-glycerol 3-phosphate | cytosol | - | ABAYE0397 | -
AGLPACTF | 1-acyl-sn-glycerol 3-phosphate + 0.041 Beta hydroxy dodecanoic acid + 0.015 Decanoyl acyl carrier protein + 0.048 Dodecanoyl-ACP + 0.017 Heptadecanoyl-ACP + 0.016 Heptadecenoyl-ACP + 0.281 Hexanoyl acyl carrier protein + 0.192 Hexadecenoyl-ACP + 0.008 Octanoyl acyl carrier protein + 0.375 Octadecenoyl-ACP + 0.003 Pentadecanoyl-ACP + 0.003 Tetradecanoyl-ACP <=> 0.958 Acyl carrier protein + 0.958 1,2-dihexadecanoyl-sn-glycerol 3-phosphate | cytosol | - | ABAYE0497 | -
CDP-diacylglycerol synthetase (n-C16:0) | CTP C9H12N3O14P3 + H+ + 1,2-dihexadecanoyl-sn-glycerol 3-phosphate <=> CDP-1,2-dihexadecanoylglycerol + Diphosphate | cytosol | 2.7.7.41 | ABAYE1580 | -
PLCE | Phosphatidylethanolamine (dihexadecanoyl, n-C16:0) <=> 1,2-Diacyl-sn-glycerol (dihexadecanoyl, n-C16:0) + Ethanolamine phosphate | cytosol | - | ABAYE1520 or ABAYE3825 | -
Diacylglycerol kinase (n-C16:0) | 1,2-Diacyl-sn-glycerol (dihexadecanoyl, n-C16:0) + ATP C10H12N5O13P3 => ADP C10H12N5O10P2 + H+ + 1,2-dihexadecanoyl-sn-glycerol 3-phosphate | cytosol | 2.7.1.107 | ABAYE0824 | -
PLCC | Phosphatidylcholine(16:0/16:0) <=> 1,2-Diacyl-sn-glycerol (dihexadecanoyl, n-C16:0) + Choline phosphate | cytosol | - | ABAYE1520 or ABAYE3825 | -
PLCG | Phosphatidylglycerol (dihexadecanoyl, n-C16:0) <=> 1,2-Diacyl-sn-glycerol (dihexadecanoyl, n-C16:0) + Glycerol 3-phosphate | cytosol | - | ABAYE1520 or ABAYE3825 | -
ACTF | Acetyl-CoA + Glycerol 3-phosphate => 2-acyl-sn-glycerol 3-phosphate + Coenzyme A | cytosol | - | ABAYE0497 or ABAYE0625 or ABAYE1513 or ABAYE1675 or ABAYE1715 or ABAYE2153 or ABAYE2367 or ABAYE2457 or ABAYE2483 or ABAYE3572 or ABAYE3588 or ABAYE3697 | -
PSPHL | Phosphatidylserine (dihexadecanoyl, n-C16:0) => 2-acyl-sn-glycero-3-phosphoserine + 0.041 Beta hydroxy dodecanoic acid + 0.015 Decanoic acid + 0.048 Dodecanoic acid + 0.017 Heptadecanoic acid + 0.016 Heptadecenoic acid + 0.281 Hexadecanoic acid + 0.192 Hexadecenoic acid + 0.008 Octadecanoic acid + 0.375 Octadecenoic acid + 0.003 Pentadecanoic acid + 0.003 Tetradecanoic acid | cytosol | - | ABAYE1646 | -
Phosphatidylglycerol phosphate phosphatase (n-C16:0) | H2O + Phosphatidylglycerophosphate (dihexadecanoyl, n-C16:0) => Phosphatidylglycerol (dihexadecanoyl, n-C16:0) + Phosphate | cytosol | 3.1.3.27 | ABAYE0091 or ABAYE0749 or ABAYE3269 | -
Glycerophosphodiester phosphodiesterase (Glycerophosphoethanolamine) | Sn-Glycero-3-phosphoethanolamine + H2O => Ethanolamine + Glycerol 3-phosphate + H+ | cytosol | 3.1.4.2, 3.1.4.46 | ABAYE0604 or ABAYE0826 | -
Ethanolamine ammonia-lyase | Ethanolamine => Acetaldehyde + Ammonium | cytosol | 4.3.1.7 | ABAYE1457 and ABAYE1458 | -
PCPHL | Phosphatidylcholine(16:0/16:0) => 2-acyl-sn-glycero-3-phosphatidylcholine + 0.041 Beta hydroxy dodecanoic acid + 0.015 Decanoic acid + 0.048 Dodecanoic acid + 0.017 Heptadecanoic acid + 0.016 Heptadecenoic acid + 0.281 Hexadecanoic acid + 0.192 Hexadecenoic acid + 0.008 Octadecanoic acid + 0.375 Octadecenoic acid + 0.003 Pentadecanoic acid + 0.003 Tetradecanoic acid | cytosol | - | ABAYE1646 | -

Genes: ABAYE1223, ABAYE0817, ABAYE0824, ABAYE0604, ABAYE0826, ABAYE1580, ABAYE0470, ABAYE0104, ABAYE3463, ABAYE0091, ABAYE0749, ABAYE3269, ABAYE1457, ABAYE1458, ABAYE0497, ABAYE0625, ABAYE1513, ABAYE1675, ABAYE1715, ABAYE2153, ABAYE2367, ABAYE2457, ABAYE2483, ABAYE3572, ABAYE3588, ABAYE3697, ABAYE0397, ABAYE1646, ABAYE1520, ABAYE3825